Methane metabolism in Clostridium botulinum A str. ATCC 3502
Subsystem of Path2Models BMID000000141940, a genome-scale metabolic model of Clostridium botulinum A str. ATCC 3502. It holds 31 reactions and 49 genes.
The model assigns no subsystems; reactions are grouped by the KEGG pathway of their KEGG reaction, so a group may be only a fragment of its pathway. Arrows are two-way because the pipeline did not curate directions.

1. D-fructose-1,6-bisphosphate D-glyceraldehyde-3-phosphate-lyase (glycerone-phosphate-forming) (MNXR2184_i), EC 4.1.2.13
   D-fructofuranose 1,6-bisphosphate(4-) ⇌ D-glyceraldehyde 3-phosphate + glycerone phosphate  (intracellular)
   Genes: fba [CBO0193] or MetaCyc_GJ72_240_MONOMER

2. ATP:glycerone phosphotransferase (MNXR1537_i), EC 2.7.1.29
   H(+) + ADP + glycerone phosphate ⇌ ATP + glycerone  (intracellular)
   Genes: dhaK [CBO0975] or MetaCyc_GJ72_1040_MONOMER

3. ATP:D-fructose-6-phosphate 1-phosphotransferase (MNXR39694_i), EC 2.7.1.11
   H(+) + D-fructofuranose 1,6-bisphosphate(4-) + ADP ⇌ ATP + beta-D-fructofuranose 6-phosphate(2-)  (intracellular)
   Genes: pfkB [CBO1992] or pfkA [CBO3373] or CBO_RS02765 [CBO0516] or glpX [CBO2616] or MetaCyc_GJ72_3501_MONOMER

4. D-Fructose-1,6-bisphosphate 1-phosphohydrolase (MNXR39683_i), EC 3.1.3.11
   H2O + D-fructofuranose 1,6-bisphosphate(4-) ⇌ beta-D-fructofuranose 6-phosphate(2-) + phosphate  (intracellular)
   Genes: CBO_RS02765 [CBO0516] or glpX [CBO2616] or pfkB [CBO1992] or pfkA [CBO3373] or MetaCyc_GJ72_579_MONOMER or MetaCyc_GJ72_2699_MONOMER

5. acetyl-CoA:phosphate acetyltransferase (MNXR4502_i), EC 2.3.1.8
   CoA + acetyl phosphate(2-) ⇌ acetyl-CoA(4-) + phosphate  (intracellular)
   Genes: CBO_RS10295 [CBO2107] or pta [CBO2459] or MetaCyc_GJ72_2533_MONOMER

6. pyruvate:ferredoxin 2-oxidoreductase (CoA-acetylating) (MNXR56605_i), EC 1.2.7.-, 1.2.7.1
   H(+) + CO(2) + reduced ferredoxin + acetyl-CoA(4-) ⇌ CoA + oxidized ferredoxin + pyruvate  (intracellular)
   Genes: nifJ [CBO1192] or nifJ [CBO2760] or lpdA [CBO0700] or pdhA [CBO1630] or CBO_RS08055 [CBO1631] or CBO_RS08065 [CBO1633] or lpdA [CBO1634] or cutC [CBO2118] or hypD [CBO3183] or pflB [CBO3216] or MetaCyc_GJ72_3553_MONOMER

7. carbon-monoxide,water:ferredoxin oxidoreductase (MNXR8397_i), EC 1.2.7.4
   CO(2) + reduced ferredoxin ⇌ oxidized ferredoxin + H2O + carbon monoxide(1+)  (intracellular)
   Genes: CBO_RS01475 [CBO0260] or cooS [CBO1331] or CBO_RS06660 [CBO1332] or cooS [CBO2218]

8. carbon monoxide dehydrogenase/acetyl-CoA synthase (CODH/ACS) (MNXR18594_i), EC 1.2.7.4, 1.2.99.2, 2.1.1.245, 2.3.1.-, 2.3.1.169
   H(+) + acetyl-CoA(4-) + 5,6,7,8-tetrahydromethanopterin(3-) ⇌ CoA + 5-methyl-5,6,7,8-tetrahydromethanopterin + carbon monoxide(1+)  (intracellular)
   Genes: CBO_RS01475 [CBO0260] or cooS [CBO1331] or CBO_RS06660 [CBO1332] or cooS [CBO2218]

9. ATP:pyruvate,water phosphotransferase (MNXR4414_i), EC 2.7.9.2
   H2O + pyruvate + ATP ⇌ 2 H(+) + AMP + phosphoenolpyruvate + phosphate  (intracellular)
   Genes: CBO_RS12650 [CBO2582] or pyk [CBO3372] or MetaCyc_GJ72_2664_MONOMER

10. 2-phospho-D-glycerate hydro-lyase (phosphoenolpyruvate-forming) (MNXR1898_i), EC 4.2.1.11
   H2O + phosphoenolpyruvate ⇌ 2-phospho-D-glycerate  (intracellular)
   Genes: eno [CBO0230] or MetaCyc_GJ72_279_MONOMER

11. 2-Phospho-D-glycerate 2,3-phosphomutase (MNXR4195_i), EC 5.4.2.1, 5.4.2.4
   3-phospho-D-glycerate ⇌ 2-phospho-D-glycerate  (intracellular)
   Genes: gpmI [CBO0229] or MetaCyc_GJ72_824_MONOMER or MetaCyc_GJ72_278_MONOMER

12. ATP:(R)-glycerate 2-phosphotransferase (MNXR2757_i), EC 2.7.1.165, 2.7.1.31
   H(+) + 2-phospho-D-glycerate + ADP ⇌ D-glycerate + ATP  (intracellular)
   Genes: MetaCyc_GJ72_2299_MONOMER

13. (3S)-3-carboxy-3-hydroxypropanoyl-CoA glyoxylate-lyase (acetyl-CoA-forming) (MNXR7109_i), EC 4.1.3.24
   acetyl-CoA(4-) + glyoxylate ⇌ (S)-malyl-CoA  (intracellular)

14. (S)-Malate:CoA ligase (ADP-forming) (MNXR9750_i), EC 6.2.1.9
   CoA + ATP + (S)-malate ⇌ (S)-malyl-CoA + ADP + phosphate  (intracellular)

15. Acetate:CoA ligase (AMP-forming) (MNXR453_i), EC 6.2.1.1
   diphosphate(3-) + AMP + acetyl-CoA(4-) ⇌ CoA + acetate + ATP  (intracellular)
   Genes: MetaCyc_GJ72_1397_MONOMER

16. ATP:acetate phosphotransferase (MNXR390_i), EC 2.7.2.1, 2.7.2.15
   acetyl phosphate(2-) + ADP ⇌ acetate + ATP  (intracellular)
   Genes: CBO_RS12025 [CBO2458] or MetaCyc_GJ72_2532_MONOMER

17. (R)-2-phospho-3-sulfolactate phosphohydrolase (MNXR4481_i), EC 3.1.3.71
   (2R)-2-O-phosphonato-3-sulfonatolactate(4-) + H2O ⇌ (R)-3-sulfolactate + phosphate  (intracellular)
   Genes: CBO_RS17670 [CBO3553] or MetaCyc_GJ72_3703_MONOMER

18. O-phospho-L-serine phosphohydrolase (MNXR4486_i), EC 3.1.3.2, 3.1.3.26, 3.1.3.3, 3.1.3.8
   H2O + O-phospho-L-serine ⇌ L-serine + phosphate  (intracellular)

19. 5,10-Methylenetetrahydrofolate:glycine hydroxymethyltransferase (MNXR2619_i), EC 2.1.2.1
   (6R)-5,10-methylenetetrahydrofolate + H2O + glycine ⇌ L-serine + (6S)-5,6,7,8-tetrahydrofolate  (intracellular)
   Genes: glyA [CBO2595] or gcvT [CBO0696] or MetaCyc_GJ72_2677_MONOMER

20. 5,10-methylenetetrahydromethanopterin:glycine hydroxymethyltransferase (MNXR18595_i), EC 2.1.2.-, 2.1.2.1
   H2O + glycine + 5,10-methylenetetrahydromethanopterin(3-) ⇌ L-serine + 5,6,7,8-tetrahydromethanopterin(3-)  (intracellular)
   Genes: glyA [CBO2595]

21. L-Serine:glyoxylate aminotransferase (MNXR5465_i), EC 2.6.1.45
   L-serine + glyoxylate ⇌ glycine + 3-hydroxypyruvate  (intracellular)
   Genes: glyA [CBO2595] or MetaCyc_GJ72_2085_MONOMER

22. 3-Phosphoserine:2-oxoglutarate aminotransferase (MNXR32268_i), EC 2.6.1.52
   2-oxoglutarate + O-phospho-L-serine ⇌ 3-phospho-hydroxypyruvate + L-glutamate  (intracellular)

23. 3-Phospho-D-glycerate:NAD+ 2-oxidoreductase (MNXR4184_i), EC 1.1.1.95
   H(+) + NADH(2-) + 3-phospho-hydroxypyruvate ⇌ 3-phospho-D-glycerate + NAD(+)  (intracellular)
   Genes: CBO_RS05715 [CBO1127] or MetaCyc_GJ72_1195_MONOMER

24. Formate:NAD+ oxidoreductase (MNXR2200_i), EC 1.2.1.2
   formate + NAD(+) ⇌ NADH(2-) + CO(2)  (intracellular)

25. Formylmethanofuran:(acceptor) oxidoreductase (MNXR56435_i), EC 1.2.99.5
   4 H(+) + methanofuranate(4-) + CO(2) + AH2 ⇌ N-formylmethanofuran(5-) + H2O + an oxidized electron acceptor  (intracellular)
   Genes: CBO_RS08250 [CBO1674]

26. R08060 (MNXR17801_i), EC 1.2.99.5
   N-formylmethanofuran(5-) + H2O ⇌ methanofuranate(4-) + formate  (intracellular)
   Genes: CBO_RS08250 [CBO1674]

27. formate:NADP+ oxidoreductase (MNXR6148_i), EC 1.2.1.2, 1.2.1.43
   formate + NADP(+) ⇌ CO(2) + NADPH  (intracellular)

28. (S)-malate:NAD+ oxidoreductase (MNXR3464_i), EC 1.1.1.299, 1.1.1.37, 1.1.1.38
   H(+) + NADH(2-) + oxaloacetate ⇌ NAD(+) + (S)-malate  (intracellular)
   Genes: MetaCyc_GJ72_1579_MONOMER

29. Trimethylamine methyltransferase (MNXR5085_i), EC 2.1.1.247, 2.1.1.250
   methyl-CoM(1-) + dimethylaminium ⇌ trimethylamine + coenzyme M  (intracellular)
   Genes: CBO_RS07435 [CBO1495]

30. monomethylamine:5-hydroxybenzimidazolylcobamide Co-methyltransferase (MNXR3598_i), EC 2.1.1.247, 2.1.1.248
   NH4(+) + methyl-CoM(1-) ⇌ methylammonium + coenzyme M  (intracellular)
   Genes: CBO_RS07435 [CBO1495]

31. dimethylamine:5-hydroxybenzimidazolylcobamide Co-methyltransferase (MNXR1621_i), EC 2.1.1.247, 2.1.1.249
   coenzyme M + dimethylaminium ⇌ methylammonium + methyl-CoM(1-)  (intracellular)
   Genes: CBO_RS07435 [CBO1495]